53436.3 (emmamglass/Bacterial_Pathogens_GENRE_Database): Exchange and demand reactions
Organism: Treponema pallidum subsp. endemicum
46 reactions.

Boundary reactions, extracellular, both ways: Na+; Episterol; Fe2+; Mg; K+; hexacosanoate; Dethiobiotin; Cl-; L-Histidine; Mn2+; Sulfite; L-met-L-ala; Phosphatidylethanolamine; Co3+; FADH2; Deoxyinosine; 3MOP; 3-Methyl-2-oxobutanoate; TPP; Ca2+; H+; H2O; mql7; L-Alanine; L-Arginine; L-Asparagine; L-Aspartate; L-Cysteine; L-Glutamine; L-Glutamate; Glycine; L-Isoleucine; L-Leucine; L-Lysine; L-Methionine; L-Phenylalanine; L-Proline; L-Serine; L-Threonine; L-Tryptophan; L-Tyrosine; L-Valine; D-Glucose; Co2+; Campesterol.
Boundary reactions, cytosol, leaves the system: Biomass.